Latilactobacillus_sakei_ELA214064__testmultiplegenomes_RAST_fbamodel_SEED_model (TheMEMOLab/SalmonMicrobialGenomeAtlas_SMGA): Porphyrin and chlorophyll metabolism
Organism: Latilactobacillus sakei
13 reactions and 1 gene.
The model file names no subsystems; reactions are grouped by the subsystem or pathway that their identifiers have in BiGG, VMH, KEGG or MetaCyc, so a group may be only a fragment of its pathway.

- O2 + 4 H+ + 4 Fe2+ → 2 H2O + 4 fe3 in the cytosol_0. Fe(II):oxygen oxidoreductase (EC 1.16.3.1), encoded by Latilactobacillus_sakei_ELA214064__testmultiplegenomes.RAST.CDS.1386.
- 2 5-Aminolevulinate → 2 H2O + Porphobilinogen + H+ in the cytosol_0. 5 aminolevulinate hydro lyase adding 5 aminolevulinate and cyclizing porphobilinogen forming (EC 4.2.1.24), encoded by unknown gene.
- 4 Porphobilinogen + H2O → Hydroxymethylbilane + 4 NH3 in the cytosol_0. porphobilinogen 4 2 carboxyethyl 3 carboxymethylpyrrol 2 ylmethyltransferase hydrolysing (EC 2.5.1.61, 4.3.1.8), encoded by unknown gene.
- Hydroxymethylbilane → H2O + UroporphyrinogenIII in the cytosol_0. Hydroxymethylbilane hydro-lyase(cyclizing) (EC 4.2.1.75), encoded by unknown gene.
- 2 S-Adenosyl-L-methionine + UroporphyrinogenIII → H+ + Precorrin 2 + 2 S-Adenosyl-homocysteine in the cytosol_0. S-Adenosyl-L-methionine:uroporphyrin-III C-methyltransferase (EC 2.1.1.107), encoded by unknown gene.
- Precorrin 2 + NAD → NADH + 2 H+ + Sirohydrochlorin in the cytosol_0. S-Adenosyl-L-methionine:uroporphyrin-III C-methyltransferase (EC 1.3.1.76), encoded by unknown gene.
- Fe2+ + Sirohydrochlorin → 2 H+ + Siroheme in the cytosol_0. S-Adenosyl-L-methionine:uroporphyrin-III C-methyltransferase (EC 4.99.1.4), encoded by unknown gene.
- H+ + Cobinamide + ATP → Triphosphate + Adenosyl cobinamide in the cytosol_0. ATP:cobinamide Cobeta-adenosyltransferase (EC 2.5.1.17), encoded by unknown gene.
- ATP + Adenosyl cobinamide → ADP + H+ + Adenosyl cobinamide phosphate in the cytosol_0. Adenosyl cobinamide kinase (EC 2.7.1.156), encoded by unknown gene.
- GTP + Adenosyl cobinamide phosphate → PPi + H+ + Adenosylcobinamide-GDP in the cytosol_0. Adenosyl cobinamide phosphate guanyltransferase (EC 2.7.7.62), encoded by unknown gene.
- alpha-Ribazole + Adenosylcobinamide-GDP → GMP + Calomide + H+ in the cytosol_0. Adenosylcobalamin 5'-phosphate synthase (EC 2.7.8.26), encoded by unknown gene.
- Dimethylbenzimidazole + Nicotinate ribonucleotide → H+ + Niacin + alpha-Ribazole 5'-phosphate in the cytosol_0. Nicotinate nucleotide dimethylbenzimidazole phospho D ribosyltransferase (EC 2.4.2.21), encoded by unknown gene.
- H2O + alpha-Ribazole 5'-phosphate → Phosphate + alpha-Ribazole in the cytosol_0. alpha-ribazole 5-phosphate phosphatase (EC 3.1.3.73), encoded by unknown gene.